Selenocompound metabolism - Lysinibacillus sp. SGAir0095
KEGG pathway lyg00450
Organism: Lysinibacillus sp. SGAir0095 (Prokaryotes > Bacteria > Bacilli > Lysinibacillus)
Genes are placed on KEGG's reference pathway by orthology. The organism may not use every step.
Class: Metabolism > Metabolism of other amino acids

[Reactions]
  L-Selenocysteine => L-Alanine + Hydrogen selenide. L-Selenocysteine + Reduced acceptor <=> Hydrogen selenide + L-Alanine + Acceptor (R03599, EC 4.4.1.16). Catalysed by cysteine desulfurase / selenocysteine lyase: C1N55_15135.
  Selenate => Adenylyl selenate. ATP + Selenate <=> Diphosphate + Adenylyl selenate (R04929, EC 2.7.7.4). Catalysed by sulfate adenylyltransferase: sat (C1N55_15090).
  L-Selenocysteine => L-Selenocystathionine. O-Phosphorylhomoserine + L-Selenocysteine <=> L-Selenocystathionine + Orthophosphate (R04944, EC 2.5.1.48). Catalysed by cystathionine gamma-synthase: C1N55_10750.
  L-Selenocystathionine => Selenohomocysteine. L-Selenocystathionine + H2O <=> Selenohomocysteine + Ammonia + Pyruvate (R04941, EC 4.4.1.13). Catalysed by cysteine-S-conjugate beta-lyase: C1N55_14850.
  Selenohomocysteine => L-Selenomethionine. Selenohomocysteine + 5-Methyltetrahydropteroyltri-L-glutamate <=> L-Selenomethionine + Tetrahydropteroyltri-L-glutamate (R09365, EC 2.1.1.13, 2.1.1.14). Catalysed by 5-methyltetrahydrofolate--homocysteine methyltransferase: metH (C1N55_18095); 5-methyltetrahydropteroyltriglutamate--homocysteine methyltransferase: metE (C1N55_19245); methionine synthase / methylenetetrahydrofolate reductase (NADH): C1N55_18100.
  L-Selenomethionine => Selenomethionyl-tRNA(Met). ATP + L-Selenomethionine + tRNA(Met) <=> AMP + Diphosphate + Selenomethionyl-tRNA(Met) (R04773, EC 6.1.1.10). Catalysed by methionyl-tRNA synthetase: C1N55_00350, C1N55_13910.
  L-Selenocysteine => L-Selenocystathionine. O-Succinyl-L-homoserine + L-Selenocysteine <=> L-Selenocystathionine + Succinate (R04946, EC 2.5.1.48). Catalysed by cystathionine gamma-synthase: C1N55_10750.
  Selenite => Hydrogen selenide. Hydrogen selenide + 3 NADP+ + 3 H2O <=> Selenite + 3 NADPH + 5 H+ (R03596, EC 1.8.1.9). Catalysed by thioredoxin reductase (NADPH): trxB (C1N55_16285).
  Methylselenic acid => Methaneselenol. 2 NADPH + 2 H+ + Methylselenic acid <=> 2 NADP+ + 2 H2O + Methaneselenol (R09372, EC 1.8.1.9). Catalysed by thioredoxin reductase (NADPH): trxB.
